One subsystem of C_beijerinckii_13821 (DriesClose/Validation-PaRMMoSaHN), a genome-scale metabolic model of an organism or community that the file does not name: 3 reactions.

1. Acetate:CoA ligase (AMP-forming), EC 6.2.1.1
   ATP + CoA + Acetate => PPi + H+ + AMP + Acetyl-CoA  (cytosol)

2. ATP:acetate adenylyltransferase, EC 6.2.1.1
   ATP + Acetate => PPi + Acetyl adenylate  (cytosol)

3. acetyl adenylate:CoA acetyltransferase, EC 6.2.1.1
   CoA + Acetyl adenylate => H+ + AMP + Acetyl-CoA  (cytosol)

Subsystem: lupulone and humulone biosynthesis